NAD metabolism in Bacillus endophyticus 2102
Subsystem of AGORA 1.03 Bacillus endophyticus 2102, a genome-scale metabolic model of Bacillus endophyticus 2102. It holds 21 reactions and 23 genes.

reaction | equation | compartment | EC | gene rule | PMID
ASPO1: L-aspartate oxidase | L-aspartate(1-) + H2O + O2 → Hydrogen peroxide + Ammonium + Oxaloacetate | cytosol | 1.4.3.16, 1.4.3.2 | g.25385.CDS.548 | -
ASPO2: L-aspartate oxidase | L-aspartate(1-) + NAD+ → 2 H+ + Iminoaspartate + NADH | cytosol | 1.4.1.21 | g.25385.CDS.233 | -
QULNS: quinolinate synthase | Dihydroxyacetone phosphate + Iminoaspartate → 2 H2O + phosphate + quinolinate(2-) | cytosol | 2.5.1.72 | 1196029.3.peg.862 | -
NNDPR: Nicotinate-Nucleotide Diphosphorylase (Carboxylating) | 2 H+ + 5-Phospho-alpha-D-ribose 1-diphosphate + quinolinate(2-) → CO2 + Nicotinate D-ribonucleotide + Diphosphate | cytosol | 2.4.2.19 | 1196029.3.peg.861 | -
NNATr: Nicotinate-Nucleotide Adenylyltransferase | ATP + H+ + Nicotinate D-ribonucleotide → Deamino-NAD+ + Diphosphate | cytosol | 2.7.7.1, 2.7.7.18 | 1196029.3.peg.924 | -
NADS1: NAD synthase (nh3) | ATP + Deamino-NAD+ + Ammonium → AMP + H+ + NAD+ + Diphosphate | cytosol | 6.3.1.5, 6.3.5.1 | 1196029.3.peg.2405 | -
NADS2: NAD Synthase (Glutamine-Hydrolysing) | ATP + Deamino-NAD+ + L-glutamine + H2O → AMP + L-glutamate(1-) + H+ + NAD+ + Diphosphate | cytosol | 6.3.5.1 | - | -
NNDMBRT: Nicotinate-nucleotide dimethylbenzimidazole phosphoribosyltransferase | 5,6-Dimethylbenzimidazole + Nicotinate D-ribonucleotide → N1-(5-Phospho-alpha-D-ribosyl)-5,6-dimethylbenzimidazole + H+ + Nicotinate | cytosol | 2.4.2.21 | g.25385.CDS.3381 | -
NAPRT: NAPRTase | H+ + Nicotinate + 5-Phospho-alpha-D-ribose 1-diphosphate → Nicotinate D-ribonucleotide + Diphosphate | cytosol | 2.4.2.11 | g.25385.CDS.2956 or g.25385.CDS.5040 | -
NT5C: Nicotinate D-Ribonucleotide Phosphohydrolase | H2O + Nicotinate D-ribonucleotide → Nicotinate D-ribonucleoside + phosphate | cytosol | 3.1.3.-, 3.1.3.5 | g.25385.CDS.2308 or g.25385.CDS.4003 | -
NP1_r: nucleotide phosphatase | H+ + Nicotinate + alpha-D-Ribose 1-phosphate ⇌ Nicotinate D-ribonucleoside + phosphate | cytosol | 2.4.2.1 | g.25385.CDS.2133 or g.25385.CDS.4486 or g.25385.CDS.1674 | -
ASPO5: L-aspartate oxidase | L-aspartate(1-) + Fumarate → H+ + Iminoaspartate + Succinate | cytosol | 1.5.99 | - | -
ASPO6: L-aspartate oxidase | L-aspartate(1-) + O2 → Hydrogen peroxide + H+ + Iminoaspartate | cytosol | 1.4.3.16 | g.25385.CDS.548 | -
ASPO7: L-aspartate oxidase | L-aspartate(1-) + FMN → Reduced FMN + H+ + Iminoaspartate | cytosol | - | 1196029.3.peg.860 | -
L_ASPR: L-aspartate:nad[c]P+ oxidoreductase (deaminating) | L-aspartate(1-) + NADP+ → 2 H+ + Iminoaspartate + NADPH | cytosol | - | g.25385.CDS.233 | -
NADK: NAD Kinase | ATP + NAD+ → ADP + H+ + NADP+ | cytosol | 2.7.1.23 | g.25385.CDS.885 or g.25385.CDS.3176 | -
NADK2: NAD kinase (dTTP) | dTTP + NAD+ → dTDP + H+ + NADP+ | cytosol | 2.7.1.23 | g.25385.CDS.3176 or g.25385.CDS.885 | -
NMNAT: nicotinamide-nucleotide adenylyltransferase | ATP + H+ + NMN → NAD+ + Diphosphate | cytosol | 2.7.7.1, 2.7.7.18 | g.25385.CDS.417 | -
NMNPH: NMN phosphatase | ADP + H+ + NMN → ATP + N-Ribosylnicotinamide | cytosol | - | g.25385.CDS.3678 or g.25385.CDS.157 or g.25385.CDS.1875 | -
PNP: Purine-Nucleoside Phosphorylase | phosphate + N-Ribosylnicotinamide ⇌ H+ + Nicotinamide + alpha-D-Ribose 1-phosphate | cytosol | 2.4.2, 2.4.2.1 | g.25385.CDS.1674 or g.25385.CDS.2133 or g.25385.CDS.4486 | -
NNAM: nicotinamidase | H2O + Nicotinamide → Nicotinate + Ammonium | cytosol | 3.5.1.19 | g.25385.CDS.5018 or g.25385.CDS.4770 | -